A KEGG organism pathway
Organism: Paracoccus sp. Arc7-R13 (Prokaryotes > Bacteria > Alphaproteobacteria > Paracoccus) (part 2 of 2)
Genes are placed on KEGG's reference pathway by orthology. The organism may not use every step.

Reaction sequence 13
6. Hydroxymethylbilane => Uroporphyrinogen III. Hydroxymethylbilane <=> Uroporphyrinogen III + H2O (R03165, EC 4.2.1.75). Catalysed by uroporphyrinogen-III synthase: EOJ32_15560.
7. Uroporphyrinogen III => Coproporphyrinogen III. Uroporphyrinogen III <=> Coproporphyrinogen III + 4 CO2 (R03197, EC 4.1.1.37). Catalysed by uroporphyrinogen decarboxylase: EOJ32_09430.
8. Coproporphyrinogen III => Protoporphyrinogen IX. Coproporphyrinogen III + Oxygen <=> Protoporphyrinogen IX + 2 CO2 + 2 H2O (R03220, EC 1.3.3.3). Catalysed by coproporphyrinogen III oxidase: EOJ32_09295.
9. Protoporphyrinogen IX => Protoporphyrin. Protoporphyrinogen IX + 3 Acceptor <=> Protoporphyrin + 3 Reduced acceptor (R12605, EC 1.3.99.-). Catalysed by protoporphyrinogen IX oxidase: EOJ32_02080, EOJ32_16825.
10. Protoporphyrin => Heme. Protoporphyrin + Fe2+ <=> Heme + 2 H+ (R00310, EC 4.98.1.1). Catalysed by protoporphyrin/coproporphyrin ferrochelatase: EOJ32_04395.

Reaction sequence 14 (genes listed for only part of it)
1. Malonyl-[acyl-carrier protein] => Malonyl-[acp] methyl ester. Reaction R09543. No gene is listed for this step.
2. Malonyl-[acp] methyl ester => 3-Ketoglutaryl-[acp] methyl ester. Malonyl-[acp] methyl ester + Malonyl-[acyl-carrier protein] <=> 3-Ketoglutaryl-[acp] methyl ester + CO2 + Acyl-carrier protein (R10115, EC 2.3.1.179, 2.3.1.41). Catalysed by 3-oxoacyl-[acyl-carrier-protein] synthase I: EOJ32_13330; 3-oxoacyl-[acyl-carrier-protein] synthase II: fabF (EOJ32_08860).
3. 3-Ketoglutaryl-[acp] methyl ester => 3-Hydroxyglutaryl-[acp] methyl ester. 3-Ketoglutaryl-[acp] methyl ester + NADPH + H+ <=> 3-Hydroxyglutaryl-[acp] methyl ester + NADP+ (R10116, EC 1.1.1.100). Catalysed by 3-oxoacyl-[acyl-carrier protein] reductase: EOJ32_02595, fabG (EOJ32_04990).
4. 3-Hydroxyglutaryl-[acp] methyl ester => Enoylglutaryl-[acp] methyl ester. 3-Hydroxyglutaryl-[acp] methyl ester <=> Enoylglutaryl-[acp] methyl ester + H2O (R10117, EC 4.2.1.59). Catalysed by 3-hydroxyacyl-[acyl-carrier-protein] dehydratase: fabZ (EOJ32_10110).
5. Enoylglutaryl-[acp] methyl ester => Glutaryl-[acp] methyl ester. Enoylglutaryl-[acp] methyl ester + NADPH + H+ <=> Glutaryl-[acp] methyl ester + NADP+ (R10118, EC 1.3.1.10). Catalysed by enoyl-[acyl-carrier protein] reductase I: fabI (EOJ32_09510), EOJ32_13335.
6. Glutaryl-[acp] methyl ester => 3-Ketopimeloyl-[acp] methyl ester. Glutaryl-[acp] methyl ester + Malonyl-[acyl-carrier protein] <=> 3-Ketopimeloyl-[acp] methyl ester + CO2 + Acyl-carrier protein (R10119, EC 2.3.1.179, 2.3.1.41). Catalysed by 3-oxoacyl-[acyl-carrier-protein] synthase I: EOJ32_13330; 3-oxoacyl-[acyl-carrier-protein] synthase II: fabF.
7. 3-Ketopimeloyl-[acp] methyl ester => 3-Hydroxypimeloyl-[acp] methyl ester. 3-Ketopimeloyl-[acp] methyl ester + NADPH + H+ <=> 3-Hydroxypimeloyl-[acp] methyl ester + NADP+ (R10120, EC 1.1.1.100). Catalysed by 3-oxoacyl-[acyl-carrier protein] reductase: EOJ32_02595, fabG.
8. 3-Hydroxypimeloyl-[acp] methyl ester => Enoylpimeloyl-[acp] methyl ester. 3-Hydroxypimeloyl-[acp] methyl ester <=> Enoylpimeloyl-[acp] methyl ester + H2O (R10121, EC 4.2.1.59). Catalysed by 3-hydroxyacyl-[acyl-carrier-protein] dehydratase: fabZ.
9. Enoylpimeloyl-[acp] methyl ester => Pimeloyl-[acyl-carrier protein] methyl ester. Enoylpimeloyl-[acp] methyl ester + NADPH + H+ <=> Pimeloyl-[acyl-carrier protein] methyl ester + NADP+ (R10122, EC 1.3.1.10). Catalysed by enoyl-[acyl-carrier protein] reductase I: fabI, EOJ32_13335.
10. Pimeloyl-[acyl-carrier protein] methyl ester => Pimeloyl-[acyl-carrier protein]. Reaction R09725. No gene is listed for this step.

Reaction sequence 15
1. L-Glutamine => Carbamoyl phosphate. 2 ATP + L-Glutamine + HCO3- + H2O <=> 2 ADP + Orthophosphate + L-Glutamate + Carbamoyl phosphate (R00575, EC 6.3.5.5). Catalysed by carbamoyl-phosphate synthase large subunit: EOJ32_02675; carbamoyl-phosphate synthase small subunit: EOJ32_13480.
2. Carbamoyl phosphate => N-Carbamoyl-L-aspartate. Carbamoyl phosphate + L-Aspartate <=> Orthophosphate + N-Carbamoyl-L-aspartate (R01397, EC 2.1.3.2). Catalysed by aspartate carbamoyltransferase catalytic subunit: EOJ32_04675.
3. N-Carbamoyl-L-aspartate => (S)-Dihydroorotate. (S)-Dihydroorotate + H2O <=> N-Carbamoyl-L-aspartate (R01993, EC 3.5.2.3). Catalysed by dihydroorotase: EOJ32_04670, EOJ32_07865.
4. (S)-Dihydroorotate => Orotate. (S)-Dihydroorotate + Quinone <=> Orotate + Hydroquinone (R01868, EC 1.3.5.2). Catalysed by dihydroorotate dehydrogenase: EOJ32_09145.
5. Orotate + 5-Phospho-alpha-D-ribose 1-diphosphate => Orotidine 5'-phosphate. Orotidine 5'-phosphate + Diphosphate <=> Orotate + 5-Phospho-alpha-D-ribose 1-diphosphate (R01870, EC 2.4.2.10). Catalysed by orotate phosphoribosyltransferase: EOJ32_07860.
6. Orotidine 5'-phosphate => UMP. Orotidine 5'-phosphate <=> UMP + CO2 (R00965, EC 4.1.1.23). Catalysed by orotidine-5'-phosphate decarboxylase: EOJ32_03340, pyrF (EOJ32_17205).

Reaction sequence 16 (genes listed for only part of it)
1. Chorismate <=> 4-Hydroxybenzoate. Reaction R01302. No gene is listed for this step.
2. 4-Hydroxybenzoate + all-trans-Polyprenyl diphosphate => 4-Hydroxy-3-polyprenylbenzoate. all-trans-Polyprenyl diphosphate + 4-Hydroxybenzoate <=> 4-Hydroxy-3-polyprenylbenzoate + Diphosphate (R05000, EC 2.5.1.39). Catalysed by 4-hydroxybenzoate polyprenyltransferase: EOJ32_03760.
3. 4-Hydroxy-3-polyprenylbenzoate => 2-Polyprenylphenol. Reaction R04985. No gene is listed for this step.
4. 2-Polyprenylphenol => 2-Polyprenyl-6-hydroxyphenol. Reaction R08768. No gene is listed for this step.
5. 2-Polyprenyl-6-hydroxyphenol => 2-Polyprenyl-6-methoxyphenol. 2-Polyprenyl-6-hydroxyphenol + S-Adenosyl-L-methionine <=> 2-Polyprenyl-6-methoxyphenol + S-Adenosyl-L-homocysteine (R08769, EC 2.1.1.222). Catalysed by 2-polyprenyl-6-hydroxyphenyl methylase / 3-demethylubiquinone-9 3-methyltransferase: ubiG (EOJ32_04365).
6. 2-Polyprenyl-6-methoxyphenol => 2-Methoxy-6-all-trans-polyprenyl-1,4-benzoquinol. 2-Polyprenyl-6-methoxyphenol + Oxygen <=> 2-Methoxy-6-all-trans-polyprenyl-1,4-benzoquinol + H2O (R12658, EC 1.14.13.-). Catalysed by 2-octaprenyl-6-methoxyphenol hydroxylase: EOJ32_02340, EOJ32_04755.
7. 2-Methoxy-6-all-trans-polyprenyl-1,4-benzoquinol => 5-Methoxy-2-methyl-3-(all-trans-polyprenyl)benzene-1,4-diol. S-Adenosyl-L-methionine + 2-Methoxy-6-all-trans-polyprenyl-1,4-benzoquinol <=> S-Adenosyl-L-homocysteine + 5-Methoxy-2-methyl-3-(all-trans-polyprenyl)benzene-1,4-diol (R09737, EC 2.1.1.201). Catalysed by demethylmenaquinone methyltransferase / 2-methoxy-6-polyprenyl-1,4-benzoquinol methylase: ubiE (EOJ32_02430).
8. 5-Methoxy-2-methyl-3-(all-trans-polyprenyl)benzene-1,4-diol => 3-Demethylubiquinol. Reaction R12067. No gene is listed for this step.
9. 3-Demethylubiquinol => Ubiquinol. S-Adenosyl-L-methionine + 3-Demethylubiquinol <=> S-Adenosyl-L-homocysteine + Ubiquinol (R12657, EC 2.1.1.64). Catalysed by 2-polyprenyl-6-hydroxyphenyl methylase / 3-demethylubiquinone-9 3-methyltransferase: ubiG.

Reaction sequence 17 (genes listed for only part of it)
1. D-Erythrose 4-phosphate <=> 4-Phospho-D-erythronate. Reaction R01825. No gene is listed for this step.
2. 4-Phospho-D-erythronate <=> 2-Oxo-3-hydroxy-4-phosphobutanoate. Reaction R04210. No gene is listed for this step.
3. 2-Oxo-3-hydroxy-4-phosphobutanoate <=> O-Phospho-4-hydroxy-L-threonine. O-Phospho-4-hydroxy-L-threonine + 2-Oxoglutarate <=> 2-Oxo-3-hydroxy-4-phosphobutanoate + L-Glutamate (R05085, EC 2.6.1.52). Catalysed by phosphoserine aminotransferase: EOJ32_01360.
4. O-Phospho-4-hydroxy-L-threonine => 2-Amino-3-oxo-4-phosphonooxybutyrate. O-Phospho-4-hydroxy-L-threonine + NAD+ <=> 2-Amino-3-oxo-4-phosphonooxybutyrate + NADH + H+ (R05681, EC 1.1.1.262). Catalysed by 4-hydroxythreonine-4-phosphate dehydrogenase: EOJ32_04285, pdxA (EOJ32_04870).
5. 2-Amino-3-oxo-4-phosphonooxybutyrate => 3-Amino-2-oxopropyl phosphate. 2-Amino-3-oxo-4-phosphonooxybutyrate <=> 3-Amino-2-oxopropyl phosphate + CO2 (R07406, EC 1.1.1.262). Catalysed by 4-hydroxythreonine-4-phosphate dehydrogenase: EOJ32_04285, pdxA.
6. 3-Amino-2-oxopropyl phosphate => Pyridoxine phosphate. 3-Amino-2-oxopropyl phosphate + 1-Deoxy-D-xylulose 5-phosphate <=> Pyridoxine phosphate + Orthophosphate + 2 H2O (R05838, EC 2.6.99.2). Catalysed by pyridoxine 5-phosphate synthase: EOJ32_04055.
7. Pyridoxine phosphate => Pyridoxal phosphate. Pyridoxine phosphate + Oxygen <=> Hydrogen peroxide + Pyridoxal phosphate (R00278, EC 1.4.3.5). Catalysed by pyridoxamine 5'-phosphate oxidase: EOJ32_06350, pdxH (EOJ32_09515), EOJ32_16795.

Reaction sequence 18 (genes listed for only part of it)
1. L-Valine <=> 3-Methyl-2-oxobutanoic acid. L-Valine + 2-Oxoglutarate <=> 3-Methyl-2-oxobutanoic acid + L-Glutamate (R01214, EC 2.6.1.42). Catalysed by branched-chain amino acid aminotransferase: EOJ32_00560.
2. 3-Methyl-2-oxobutanoic acid => 2-Dehydropantoate. 5,10-Methylenetetrahydrofolate + 3-Methyl-2-oxobutanoic acid + H2O <=> Tetrahydrofolate + 2-Dehydropantoate (R01226, EC 2.1.2.11). Catalysed by 3-methyl-2-oxobutanoate hydroxymethyltransferase: panB (EOJ32_13260).
3. 2-Dehydropantoate => (R)-Pantoate. Reaction R02472. No gene is listed for this step.
4. New starting compound: L-Aspartate => beta-Alanine. Reaction R00489. No gene is listed for this step.
5. (R)-Pantoate + beta-Alanine => Pantothenate. ATP + (R)-Pantoate + beta-Alanine <=> AMP + Diphosphate + Pantothenate (R02473, EC 6.3.2.1). Catalysed by pantoate--beta-alanine ligase: EOJ32_13265.

Further reactions
  1-Deoxy-D-xylulose 5-phosphate + Iminoglycine + Thiocarboxy-[sulfur-carrier protein] => 2-[(2R,5Z)-2-Carboxy-4-methylthiazol-5(2H)-ylidene]ethyl phosphate. 1-Deoxy-D-xylulose 5-phosphate + Iminoglycine + Thiocarboxy-[sulfur-carrier protein] <=> 2-[(2R,5Z)-2-Carboxy-4-methylthiazol-5(2H)-ylidene]ethyl phosphate + Sulfur-carrier protein + 2 H2O (R10247, EC 2.8.1.10). Catalysed by thiazole synthase: EOJ32_11895.
  4-Amino-2-methyl-5-(phosphooxymethyl)pyrimidine => 4-Amino-5-hydroxymethyl-2-methylpyrimidine diphosphate. ATP + 4-Amino-2-methyl-5-(phosphooxymethyl)pyrimidine <=> ADP + 4-Amino-5-hydroxymethyl-2-methylpyrimidine diphosphate (R04509, EC 2.7.4.7). Catalysed by hydroxymethylpyrimidine/phosphomethylpyrimidine kinase: thiD (EOJ32_11880).
  4-Amino-5-hydroxymethyl-2-methylpyrimidine diphosphate + 2-(2-Carboxy-4-methylthiazol-5-yl)ethyl phosphate => Thiamin monophosphate. 4-Amino-5-hydroxymethyl-2-methylpyrimidine diphosphate + 2-(2-Carboxy-4-methylthiazol-5-yl)ethyl phosphate <=> Thiamin monophosphate + Diphosphate + CO2 (R10712, EC 2.5.1.3). Catalysed by thiamine-phosphate pyrophosphorylase: EOJ32_11900, EOJ32_12415.
  Demethylmenaquinol => Menaquinol. Demethylmenaquinol + S-Adenosyl-L-methionine <=> Menaquinol + S-Adenosyl-L-homocysteine (R09736, EC 2.1.1.163). Catalysed by demethylmenaquinone methyltransferase / 2-methoxy-6-polyprenyl-1,4-benzoquinol methylase: ubiE.
  Coproporphyrin III => Fe-coproporphyrin III. Fe-coproporphyrin III + 2 H+ <=> Coproporphyrin III + Fe2+ (R11329, EC 4.99.1.9). Catalysed by protoporphyrin/coproporphyrin ferrochelatase: EOJ32_04395.
  L-Tryptophan => L-Formylkynurenine. L-Tryptophan + Oxygen <=> L-Formylkynurenine (R00678, EC 1.13.11.11). Catalysed by tryptophan 2,3-dioxygenase: EOJ32_00505.
  3-Hydroxy-L-kynurenine => 3-Hydroxyanthranilate. 3-Hydroxy-L-kynurenine + H2O <=> 3-Hydroxyanthranilate + L-Alanine (R02668, EC 3.7.1.3). Catalysed by kynureninase: kynU (EOJ32_03295).
  Nicotinate D-ribonucleotide => Deamino-NAD+. ATP + Nicotinate D-ribonucleotide <=> Diphosphate + Deamino-NAD+ (R03005, EC 2.7.7.18). Catalysed by nicotinate-nucleotide adenylyltransferase: EOJ32_09160.
  Deamino-NAD+ => NAD+. ATP + Deamino-NAD+ + Ammonia <=> AMP + Diphosphate + NAD+ (R00189, EC 6.3.1.5). Catalysed by NAD+ synthase: EOJ32_03830, nadE (EOJ32_07185).
  Glycine => Iminoglycine. Glycine + Oxygen <=> Iminoglycine + Hydrogen peroxide (R07463, EC 1.4.3.19). Catalysed by glycine oxidase: EOJ32_00455, EOJ32_11885.
  Glycine => 5-Aminolevulinate. Succinyl-CoA + Glycine <=> 5-Aminolevulinate + CoA + CO2 (R00830, EC 2.3.1.37). Catalysed by 5-aminolevulinate synthase: hemA (EOJ32_11380).
  7,8-Dihydroneopterin => 6-(Hydroxymethyl)-7,8-dihydropterin. 7,8-Dihydroneopterin <=> Glycolaldehyde + 6-(Hydroxymethyl)-7,8-dihydropterin (R03504, EC 4.1.2.25). Catalysed by 7,8-dihydroneopterin aldolase/epimerase/oxygenase: EOJ32_11175.
  6-(Hydroxymethyl)-7,8-dihydropterin => Dihydropteroate. 6-(Hydroxymethyl)-7,8-dihydropterin + 4-Aminobenzoate <=> Dihydropteroate + H2O (R03066, EC 2.5.1.15). Catalysed by dihydropteroate synthase: folP (EOJ32_11180).
  6-Hydroxymethyl-7,8-dihydropterin diphosphate => Dihydropteroate. 6-Hydroxymethyl-7,8-dihydropterin diphosphate + 4-Aminobenzoate <=> Diphosphate + Dihydropteroate (R03067, EC 2.5.1.15). Catalysed by dihydropteroate synthase: folP.
  Dihydropteroate => Dihydrofolate. ATP + Dihydropteroate + L-Glutamate <=> ADP + Orthophosphate + Dihydrofolate (R02237, EC 6.3.2.12, 6.3.2.17). Catalysed by dihydrofolate synthase / folylpolyglutamate synthase: EOJ32_00355.
  D-Glucose 1-phosphate => UDP-glucose. UTP + D-Glucose 1-phosphate <=> Diphosphate + UDP-glucose (R00289, EC 2.7.7.9). Catalysed by UTP--glucose-1-phosphate uridylyltransferase: EOJ32_01510.
  UDP-glucose => UDP-glucuronate. UDP-glucose + H2O + 2 NAD+ <=> UDP-glucuronate + 2 NADH + 2 H+ (R00286, EC 1.1.1.22). Catalysed by UDPglucose 6-dehydrogenase: EOJ32_16310, EOJ32_19570.
  Thiamine => Thiamin diphosphate. ATP + Thiamine <=> AMP + Thiamin diphosphate (R00619, EC 2.7.6.2). Catalysed by thiamine pyrophosphokinase: EOJ32_09360.
  3-Aminopropanal => beta-Alanine. 3-Aminopropanal + NAD+ + H2O <=> beta-Alanine + NADH + H+ (R00904, EC 1.2.1.3). Catalysed by aldehyde dehydrogenase (NAD+): EOJ32_03410, EOJ32_12240, EOJ32_15195.
  8-Amino-7-(carboxyamino)nonanoate => Dethiobiotin. 8-Amino-7-(carboxyamino)nonanoate + ATP <=> Dethiobiotin + ADP + Orthophosphate (R12934, EC 6.3.3.3). Catalysed by dethiobiotin synthetase: EOJ32_03205.
  Chorismate => 4-Amino-4-deoxychorismate. Chorismate + L-Glutamine <=> 4-Amino-4-deoxychorismate + L-Glutamate (R01716, EC 2.6.1.85). Catalysed by para-aminobenzoate synthetase component I: EOJ32_14260.
  4-Amino-4-deoxychorismate => 4-Aminobenzoate. 4-Amino-4-deoxychorismate <=> 4-Aminobenzoate + Pyruvate (R05553, EC 4.1.3.38). Catalysed by 4-amino-4-deoxychorismate lyase: EOJ32_14255.
  Heme => Heme O. Heme + H2O + trans,trans-Farnesyl diphosphate <=> Heme O + Diphosphate (R07411, EC 2.5.1.141). Catalysed by heme o synthase: EOJ32_15010.
  GTP => 7,8-Dihydroneopterin 3'-triphosphate. GTP + H2O <=> 7,8-Dihydroneopterin 3'-triphosphate + Formate (R00424, EC 3.5.4.16). Catalysed by GTP cyclohydrolase IB: EOJ32_15230.
  7,8-Dihydroneopterin 3'-triphosphate => 6-Pyruvoyltetrahydropterin. 7,8-Dihydroneopterin 3'-triphosphate <=> 6-Pyruvoyltetrahydropterin + Triphosphate (R04286, EC 4.2.3.12). Catalysed by 6-pyruvoyltetrahydropterin/6-carboxytetrahydropterin synthase: queD (EOJ32_05045).
  4-Methyl-5-(2-phosphooxyethyl)thiazole + 4-Amino-5-hydroxymethyl-2-methylpyrimidine diphosphate => Thiamin monophosphate. 4-Amino-5-hydroxymethyl-2-methylpyrimidine diphosphate + 4-Methyl-5-(2-phosphooxyethyl)thiazole <=> Diphosphate + Thiamin monophosphate (R03223, EC 2.5.1.3). Catalysed by thiamine-phosphate pyrophosphorylase: EOJ32_11900, EOJ32_12415.
  NAD+ => NADP+. ATP + NAD+ <=> ADP + NADP+ (R00104, EC 2.7.1.23). Catalysed by NAD+ kinase: EOJ32_10745.
  Tetrahydrofolate <=> THF-L-glutamate. ATP + Tetrahydrofolate + L-Glutamate <=> ADP + Orthophosphate + THF-L-glutamate (R00942, EC 6.3.2.17). Catalysed by dihydrofolate synthase / folylpolyglutamate synthase: EOJ32_00355.
  Thiamine => 5-(2-Hydroxyethyl)-4-methylthiazole + 4-Amino-5-hydroxymethyl-2-methylpyrimidine. Thiamine + H2O <=> 4-Amino-5-hydroxymethyl-2-methylpyrimidine + 5-(2-Hydroxyethyl)-4-methylthiazole + H+ (R02133, EC 3.5.99.2). Catalysed by thiaminase (transcriptional activator TenA): EOJ32_11915, EOJ32_18055.
  4-Amino-5-hydroxymethyl-2-methylpyrimidine => 4-Amino-2-methyl-5-(phosphooxymethyl)pyrimidine. ATP + 4-Amino-5-hydroxymethyl-2-methylpyrimidine <=> ADP + 4-Amino-2-methyl-5-(phosphooxymethyl)pyrimidine (R03471, EC 2.7.1.49). Catalysed by hydroxymethylpyrimidine/phosphomethylpyrimidine kinase: thiD.
  Enzyme N6-(dihydrolipoyl)lysine <=> Enzyme N6-(lipoyl)lysine. Enzyme N6-(dihydrolipoyl)lysine + NAD+ <=> Enzyme N6-(lipoyl)lysine + NADH + H+ (R07618, EC 1.8.1.4). Catalysed by dihydrolipoyl dehydrogenase: lpdA (EOJ32_08485), lpdA (EOJ32_13090), EOJ32_16400.
  L-Methionine => S-Adenosyl-L-methionine. Orthophosphate + Diphosphate + S-Adenosyl-L-methionine <=> ATP + L-Methionine + H2O (R00177, EC 2.5.1.6). Catalysed by S-adenosylmethionine synthetase: EOJ32_10165.
  Nicotinamide => Nicotinate. Nicotinamide + H2O <=> Nicotinate + Ammonia (R01268, EC 3.5.1.19). Catalysed by nicotinamidase/pyrazinamidase: EOJ32_01440.
  Nicotinate => Nicotinate D-ribonucleotide. Nicotinate D-ribonucleotide + Diphosphate + ADP + Orthophosphate <=> Nicotinate + 5-Phospho-alpha-D-ribose 1-diphosphate + ATP + H2O + H+ (R01724, EC 6.3.4.21). Catalysed by nicotinate phosphoribosyltransferase: pncB (EOJ32_01445).
  Cob(I)alamin => Cobamide coenzyme. ATP + Cob(I)alamin <=> Triphosphate + Cobamide coenzyme (R01492, EC 2.5.1.17). Catalysed by cob(I)alamin adenosyltransferase: EOJ32_05435; cob(I)alamin adenosyltransferase: cobO.
  3-(4-Hydroxyphenyl)pyruvate => Homogentisate. 3-(4-Hydroxyphenyl)pyruvate + Oxygen <=> Homogentisate + CO2 (R02521, EC 1.13.11.27). Catalysed by 4-hydroxyphenylpyruvate dioxygenase: hppD (EOJ32_11485).
  L-Cysteine => [Enzyme]-S-sulfanylcysteine. [Enzyme]-cysteine + L-Cysteine <=> [Enzyme]-S-sulfanylcysteine + L-Alanine (R07460, EC 2.8.1.7). Catalysed by cysteine desulfurase: EOJ32_07515.
  Reduced FMN => Dimethylbenzimidazole. Reduced FMN + Oxygen <=> Dimethylbenzimidazole + D-Erythrose 4-phosphate + H2O (R09083, EC 1.13.11.79). Catalysed by 5,6-dimethylbenzimidazole synthase: bluB (EOJ32_03260).
  THF-polyglutamate <=> THF-polyglutamate. ATP + THF-polyglutamate(n) + L-Glutamate <=> ADP + Orthophosphate + THF-polyglutamate(n+1) (R04241, EC 6.3.2.17). Catalysed by dihydrofolate synthase / folylpolyglutamate synthase: EOJ32_00355.

Other genes on the map
  folK (EOJ32_05315): 2-amino-4-hydroxy-6-hydroxymethyldihydropteridine diphosphokinase [K00950; EC 2.7.6.3]

Name of this pathway: Biosynthesis of cofactors - Paracoccus sp. Arc7-R13
KEGG pathway parr01240

Modules complete in this genome
  Adenine ribonucleotide biosynthesis, IMP => ADP,ATP (M00049)
  Pyrimidine ribonucleotide biosynthesis, UMP => UDP/UTP,CDP/CTP (M00052)
  C1-unit interconversion, prokaryotes (M00140)
  Glutathione biosynthesis, glutamate => glutathione (M00118)
  Coenzyme A biosynthesis, pantothenate => CoA (M00120)
  Cobalamin biosynthesis, cobyrinate a,c-diamide => cobalamin (M00122)
  Biotin biosynthesis, pimeloyl-ACP/CoA => biotin (M00123)
  Lipoic acid biosynthesis, plants and bacteria, octanoyl-ACP => dihydrolipoyl-E2/H (M00881)
  Molybdenum cofactor biosynthesis, GTP => molybdenum cofactor (M00880)
  Cobalamin biosynthesis, aerobic, uroporphyrinogen III => precorrin 2 => cobyrinate a,c-diamide (M00925)
